EMBL GEMs Cupriavidus metallidurans CH34: Energy Metabolism
Organism: Cupriavidus metallidurans CH34
7 reactions and 6 genes.
The model file names no subsystems; reactions are grouped by the subsystem or pathway that their identifiers have in BiGG, VMH, KEGG or MetaCyc, so a group may be only a fragment of its pathway.

reaction | equation | compartment | EC | gene rule | PMID
FERIRDe: Quinon:iron(III) oxidoreductase | 2 Fe3+ [extracellular space] + Ubiquinol [cytosol] => 2 Fe2+ [extracellular space] + 2 H+ [extracellular space] + Ubiquinone [cytosol] | several | - | - | -
NADHDH: NADH dehydrogenase | 3 H+ [cytosol] + NADH [cytosol] + Ubiquinone [cytosol] => NAD+ [cytosol] + 2 H+ [extracellular space] + Ubiquinol [cytosol] | several | - | nuoF [WP_008643347_1] | -
SUCD3: Succinate dehydrogenase cytochrome b | FADH2 + Ubiquinone => FAD + Ubiquinol | cytosol | - | WP_029310062.1 | -
CYOO2pp: Cytochrome-c oxidase (2 protons translocated) periplasm | 4 H+ [cytosol] + 0.5 O2 [cytosol] + 2 Ferrocytochrome C [cytosol] => H2O [cytosol] + 2 H+ [periplasm] + 2 Ferricytochrome c [cytosol] | several | 1.9.3.1 | - | -
CYTBCYTC: Cytochrome b Cytochrome c electron transfer | Ferrocytochrome c C42H53FeN8O6S2 + Ferricytochrome c <=> Ferricytochrome b + Ferrocytochrome C | cytosol | - | WP_049799850.1 | -
CYTBMQOR2pp: Cytochrome b Menaquinone oxidoreductase | Menaquinol 8 [cytosol] + 2 Ferricytochrome b [cytosol] => Menaquinone 8 [cytosol] + 2 H+ [periplasm] + 2 Ferrocytochrome c C42H53FeN8O6S2 [cytosol] | several | - | - | -
HYD2: Hydrogenase (menaquinone8: 2 protons) | 2 H+ [cytosol] + H2 [cytosol] + Menaquinone 8 [cytosol] => Menaquinol 8 [cytosol] + 2 H+ [extracellular space] | several | - | WP_011516062.1 and WP_011516064.1 and WP_011516065.1 | -